Transport in Listeria monocytogenes serotype 1/2a str. 88-0478
Subsystem of 1196176.3 (emmamglass/PATHGENN), a genome-scale metabolic model of Listeria monocytogenes serotype 1/2a str. 88-0478. It holds 34 reactions.
The model file names no subsystems; reactions are grouped by the subsystem or pathway that their identifiers have in BiGG, VMH, KEGG or MetaCyc, so a group may be only a fragment of its pathway.

- K+ [extracellular] => K+ [cytosol]. Potassium uptake (EC 1.A.1.-.-), no gene assigned.
- L-Tryptophan [extracellular] => L-Tryptophan [cytosol]. tryptophan uptake, no gene assigned.
- L-Leucine [extracellular] => L-Leucine [cytosol]. L-leucine transport via diffusion (extracellular to periplasm), no gene assigned.
- Folate [extracellular] => Folate [cytosol]. Folate Transport (Plasma Membrane), no gene assigned.
- Thyminose [extracellular] => Thyminose [cytosol]. Trans-Rxnavi-26433.Ce.Brachyexp.2-Deoxyribose_2-Deoxyribose, no gene assigned.
- L-Isoleucine [extracellular] => L-Isoleucine [cytosol]. L-isoleucine transport via diffusion (extracellular to periplasm), no gene assigned.
- L-Lysine [extracellular] => L-Lysine [cytosol]. L-lysine transport via diffusion (extracellular to periplasm), no gene assigned.
- Cl- [extracellular] => Cl- [cytosol]. chloride (Cl-1) transport via diffusion (extracellular to periplasm), no gene assigned.
- Phosphate [extracellular] => Phosphate [cytosol]. phosphate transport via diffusion (extracellular to periplasm), no gene assigned.
- L-Methionine [extracellular] => L-Methionine [cytosol]. L-methionine transport via diffusion (extracellular to periplasm), no gene assigned.
- Nicotinamide [extracellular] => Nicotinamide [cytosol]. Nicotinamide Transport, no gene assigned.
- Na+ [extracellular] + L-Isoleucine [extracellular] => L-Isoleucine [cytosol] + Na+ [cytosol]. L-Isoleucine Transport In Via Sodium Symport, no gene assigned.
- Mg [extracellular] => Mg [cytosol]. magnesium transport in/out via permease (no H+) (EC 1.A.35.-.-), no gene assigned.
- L-Arginine [extracellular] => L-Arginine [cytosol]. L-arginine transport via diffusion, no gene assigned.
- L-Cysteine [extracellular] => L-Cysteine [cytosol]. L-cysteine transport via diffusion (extracellular to periplasm), no gene assigned.
- L-Glutamate [extracellular] + L-Proline [extracellular] => L-Glutamate [cytosol] + L-Proline [cytosol]. -, no gene assigned.
- HYXN [extracellular] => HYXN [cytosol]. Hypoxanthine transport via diffusion (extracellular to periplasm), no gene assigned.
- Riboflavin [extracellular] => Riboflavin [cytosol]. Riboflavin permease, no gene assigned.
- BIOT [extracellular] => BIOT [cytosol]. TRANS-RXN0-240.cp, no gene assigned.
- Ca2+ [extracellular] => Ca2+ [cytosol]. calcium (Ca+2) transport via diffusion (extracellular to periplasm), no gene assigned.
- L-Valine [extracellular] => L-Valine [cytosol]. Trans-Rxnbwi-115362.Ce.Maizeexp.Val_Val, no gene assigned.
- L-Histidine [extracellular] => L-Histidine [cytosol]. L-histidine transport via diffusion (extracellular to periplasm), no gene assigned.
- Pyridoxol [extracellular] + H2O [cytosol] + ATP [cytosol] => ADP [cytosol] + Phosphate [cytosol] + H+ [cytosol] + Pyridoxol [cytosol]. Pyridoxine active transporter, no gene assigned.
- Mn2+ [extracellular] => Mn2+ [cytosol]. manganese transport in via permease (no H+), no gene assigned.
- L-Tyrosine [extracellular] => L-Tyrosine [cytosol]. L-tyrosine transport via diffusion (extracellular to periplasm), no gene assigned.
- Co2+ [extracellular] => Co2+ [cytosol]. cobalt (Co+2) transport via diffusion (extracellular to periplasm), no gene assigned.
- L-Serine [extracellular] + Na+ [extracellular] => L-Serine [cytosol] + Na+ [cytosol]. L-serine via sodium symport (periplasm), no gene assigned.
- L-Phenylalanine [extracellular] => L-Phenylalanine [cytosol]. L-phenylalanine transport via diffusion (extracellular to periplasm), no gene assigned.
- L-Alanine [extracellular] + Na+ [extracellular] => L-Alanine [cytosol] + Na+ [cytosol]. Alanine-Sodium Symporter, no gene assigned.
- L-Asparagine [extracellular] => L-Asparagine [cytosol]. Trans-Rxnbwi-115362.Ce.Maizeexp.Asn_Asn, no gene assigned.
- L-Threonine [extracellular] => L-Threonine [cytosol]. L-threonine transport via diffusion (extracellular to periplasm), no gene assigned.
- Glycine [extracellular] => Glycine [cytosol]. Trans-Rxnbwi-115362.Ce.Maizeexp.Gly_Gly, no gene assigned.
- L-Glutamine [extracellular] => L-Glutamine [cytosol]. L-glutamine transport via diffusion (extracellular to periplasm), no gene assigned.
- D-Glucose [extracellular] => D-Glucose [cytosol]. glucose transport via diffusion (extracellular to periplasm), no gene assigned.